META-1 (Salb-GEM): fatty acid beta-oxidation II (peroxisome)
Organism: Streptomyces albus J1074
4 reactions and 9 genes.

1. fatty acid:CoA ligase (AMP-forming);Long-chain-fatty-acid--CoA ligase 5;fatty acid-CoA ligase;Long-chain-fatty-acid--CoA ligase ACSBG1;short chain acyl-CoA synthetase;Long-chain-fatty-acid--CoA ligase 6;fatty acyl-CoA synthetase;Long-chain-fatty-acid--CoA ligase 3;2,3,4-saturated fatty acyl-CoA ligase;long-chain acyl-CoA synthetase;Long-chain-fatty-acid--CoA ligase ACSBG2;Long-chain-fatty-acid--CoA ligase 4, EC 6.2.1.3
   ATP + CoA + CPD66-39 => AMP + diphosphate + Saturated-Fatty-Acyl-CoA  (system)
   Genes: AGI86748.1 or AGI86805.1 or AGI89922.1 or AGI91071.1

2. acyl-CoA oxidase;acyl coA oxidase;fatty acyl-CoA oxidase;fatty-acyl coenzyme A oxidase;acyl-coenzyme A oxidase;branched chain fatty acyl-CoA oxidase, EC 1.3.3.6
   oxygen + Saturated-Fatty-Acyl-CoA => hydrogen peroxide + trans-2,3-dehydroacyl-CoA  (system)
   Genes: AGI88711.1 or AGI90893.1 or AGI92041.1

3. enoyl-CoA hydratase;(3S)-3-hydroxyacyl-CoA hydro-lyase;2-enoyl-CoA hydratase;Enoyl-CoA hydratase, mitochondrial, EC 4.2.1.17
   trans-2,3-dehydroacyl-CoA + H2O => (3S)-3-hydroxyacyl-CoA  (system)
   Genes: AGI86703.1 or AGI87166.1

4. 3-hydroxyacyl-CoA dehydrogenase;(S)-3-hydroxyacyl-CoA:NAD+ oxidoreductase;Hydroxyacyl-coenzyme A dehydrogenase, mitochondrial;3S-hydroxyacyl-CoA dehydrogenase;3-hydroxyacyl-CoA dehydrogenase type-2, EC 1.1.1.35
   (3S)-3-hydroxyacyl-CoA + NAD+ => 3-KETOACYL-COA + NADH + H+  (system)
   Genes: AGI86703.1 or AGI87166.1

Genes: AGI86703.1, AGI87166.1, AGI86748.1, AGI86805.1, AGI89922.1, AGI91071.1, AGI88711.1, AGI90893.1, AGI92041.1